Pathway: Nucleotide metabolism - Aureispira anguillae
KEGG pathway aup01232
Organism: Aureispira anguillae (Prokaryotes > Bacteria > Bacteroidota > Aureispira)
Derived from the reference map by orthology, which does not show that the pathway is active here.
Only part of this genome's gene assignments is listed here.
Class: Pathway map

## Deoxyribonucleotide biosynthesis, ADP/GDP/CDP/UDP => dATP/dGTP/dCTP/dUTP (module M00053, complete in this genome)
1) ADP => dADP. dADP + Thioredoxin disulfide + H2O <=> Thioredoxin + ADP (R02017, EC 1.17.4.1). Catalysed by ribonucleoside-diphosphate reductase alpha chain: AsAng_0023520; ribonucleoside-diphosphate reductase beta chain: AsAng_0023510.
2) dADP <=> dATP. ATP + dADP <=> ADP + dATP (R01137, EC 2.7.4.6). Catalysed by nucleoside-diphosphate kinase: AsAng_0008800.
3) New starting compound: GDP => dGDP. dGDP + Thioredoxin disulfide + H2O <=> GDP + Thioredoxin (R02019, EC 1.17.4.1). Catalysed by ribonucleoside-diphosphate reductase alpha chain: AsAng_0023520; ribonucleoside-diphosphate reductase beta chain: AsAng_0023510.
4) dGDP <=> dGTP. ATP + dGDP <=> ADP + dGTP (R01857, EC 2.7.4.6). Catalysed by nucleoside-diphosphate kinase: AsAng_0008800.
5) New starting compound: CDP => dCDP. dCDP + Thioredoxin disulfide + H2O <=> Thioredoxin + CDP (R02024, EC 1.17.4.1). Catalysed by ribonucleoside-diphosphate reductase alpha chain: AsAng_0023520; ribonucleoside-diphosphate reductase beta chain: AsAng_0023510.
6) dCDP <=> dCTP. ATP + dCDP <=> ADP + dCTP (R02326, EC 2.7.4.6). Catalysed by nucleoside-diphosphate kinase: AsAng_0008800.
7) New starting compound: UDP <=> dUDP. dUDP + Thioredoxin disulfide + H2O <=> Thioredoxin + UDP (R02018, EC 1.17.4.1). Catalysed by ribonucleoside-diphosphate reductase alpha chain: AsAng_0023520; ribonucleoside-diphosphate reductase beta chain: AsAng_0023510.
8) dUDP <=> dUTP. ATP + dUDP <=> ADP + dUTP (R02331, EC 2.7.4.6). Catalysed by nucleoside-diphosphate kinase: AsAng_0008800.

## Guanine ribonucleotide biosynthesis, IMP => GDP,GTP (module M00050, complete in this genome)
1) IMP => Xanthosine 5'-phosphate. IMP + NAD+ + H2O <=> Xanthosine 5'-phosphate + NADH + H+ (R01130, EC 1.1.1.205). Catalysed by IMP dehydrogenase: AsAng_0056670.
2) Xanthosine 5'-phosphate => GMP. ATP + Xanthosine 5'-phosphate + Ammonia <=> AMP + Diphosphate + GMP (R01230, EC 6.3.5.2). Catalysed by GMP synthase (glutamine-hydrolysing): AsAng_0056660. Alternatively: ATP + Xanthosine 5'-phosphate + L-Glutamine + H2O <=> AMP + Diphosphate + GMP + L-Glutamate (R01231, EC 6.3.5.2). Catalysed by GMP synthase (glutamine-hydrolysing): AsAng_0056660.
3) GMP <=> GDP. ATP + GMP <=> ADP + GDP (R00332, EC 2.7.4.8). Catalysed by guanylate kinase: AsAng_0033380.
4) GDP <=> GTP. ATP + GDP <=> ADP + GTP (R00330, EC 2.7.4.6). Catalysed by nucleoside-diphosphate kinase: AsAng_0008800.

## Pyrimidine ribonucleotide biosynthesis, UMP => UDP/UTP,CDP/CTP (module M00052, complete in this genome)
1) UMP <=> UDP. ATP + UMP <=> ADP + UDP (R00158, EC 2.7.4.22). Catalysed by uridylate kinase: AsAng_0053610.
2) UDP <=> UTP. ATP + UDP <=> ADP + UTP (R00156, EC 2.7.4.6). Catalysed by nucleoside-diphosphate kinase: AsAng_0008800.
3) UTP => CTP. ATP + UTP + Ammonia <=> ADP + Orthophosphate + CTP (R00571, EC 6.3.4.2). Catalysed by CTP synthase: AsAng_0060230. Alternatively: ATP + UTP + L-Glutamine + H2O <=> ADP + Orthophosphate + CTP + L-Glutamate (R00573, EC 6.3.4.2). Catalysed by CTP synthase: AsAng_0060230.
4) CTP <=> CDP. ATP + CDP <=> ADP + CTP (R00570, EC 2.7.4.6). Catalysed by nucleoside-diphosphate kinase: AsAng_0008800.

## Adenine ribonucleotide biosynthesis, IMP => ADP,ATP (module M00049, complete in this genome)
1) IMP => N6-(1,2-Dicarboxyethyl)-AMP. GTP + IMP + L-Aspartate <=> GDP + Orthophosphate + N6-(1,2-Dicarboxyethyl)-AMP (R01135, EC 6.3.4.4). Catalysed by adenylosuccinate synthase: AsAng_0059610.
2) N6-(1,2-Dicarboxyethyl)-AMP => AMP. N6-(1,2-Dicarboxyethyl)-AMP <=> Fumarate + AMP (R01083, EC 4.3.2.2). Catalysed by adenylosuccinate lyase: AsAng_0056740.
3) AMP <=> ADP. ATP + AMP <=> 2 ADP (R00127, EC 2.7.4.3). Catalysed by adenylate kinase: AsAng_0023560.
4) ADP <=> ATP. ATP + NDP <=> ADP + Nucleoside triphosphate (R00331, EC 2.7.4.6). Catalysed by nucleoside-diphosphate kinase: AsAng_0008800.

## Pyrimidine deoxyribonucleotide biosynthesis, UDP => dTTP (module M00938, partly present)
1) UDP <=> dUDP. Reaction R02018 (AsAng_0023520, AsAng_0023510), as in step 7 of module M00053.
2) dUDP <=> dUTP. Reaction R02331 (AsAng_0008800), as in step 8 of module M00053.
3) dUTP => dUMP. dUTP + H2O <=> dUMP + Diphosphate (R02100, EC 3.6.1.23). Catalysed by dUTP diphosphatase: AsAng_0055730.
4) dUMP => dTMP. dUMP + 5,10-Methylenetetrahydrofolate <=> Dihydrofolate + dTMP (R02101, EC 2.1.1.45). Catalysed by thymidylate synthase: AsAng_0006450.
5) dTMP => dTDP. Reaction R02094.
6) dTDP <=> dTTP. ATP + dTDP <=> ADP + dTTP (R02093, EC 2.7.4.6). Catalysed by nucleoside-diphosphate kinase: AsAng_0008800.

## Guanine ribonucleotide degradation, GMP => Urate (module M00959, partly present)
1) GMP => Guanosine. GMP + H2O <=> Guanosine + Orthophosphate (R01227, EC 3.1.3.5). Catalysed by 5'-nucleotidase: AsAng_0063500; 5'/3'-nucleotidase: AsAng_0004250.
2) Guanosine <=> Guanine. Guanosine + Orthophosphate <=> Guanine + alpha-D-Ribose 1-phosphate (R02147, EC 2.4.2.1). Catalysed by purine-nucleoside phosphorylase: AsAng_0047940; purine-nucleoside phosphorylase: AsAng_0039520.
3) Guanine => Xanthine. Guanine + H2O <=> Xanthine + Ammonia (R01676, EC 3.5.4.3). Catalysed by guanine deaminase: AsAng_0029550.
4) Xanthine => Urate. Xanthine + NAD+ + H2O <=> Urate + NADH + H+ (R02103, EC 1.17.1.4). Catalysed by xanthine dehydrogenase large subunit: AsAng_0025400.

## Further reactions
  IMP => Inosine. IMP + H2O <=> Inosine + Orthophosphate (R01126, EC 3.1.3.5). Catalysed by 5'-nucleotidase: AsAng_0063500; 5'/3'-nucleotidase: AsAng_0004250.
  AMP => Adenosine. AMP + H2O <=> Adenosine + Orthophosphate (R00183, EC 3.1.3.5). Catalysed by 5'-nucleotidase: AsAng_0063500; 5'/3'-nucleotidase: AsAng_0004250.
  Inosine <=> Hypoxanthine. Inosine + Orthophosphate <=> Hypoxanthine + alpha-D-Ribose 1-phosphate (R01863, EC 2.4.2.1). Catalysed by purine-nucleoside phosphorylase: AsAng_0047940; purine-nucleoside phosphorylase: AsAng_0039520.
  Hypoxanthine => Xanthine. Hypoxanthine + NAD+ + H2O <=> Xanthine + NADH + H+ (R01768, EC 1.17.1.4). Catalysed by xanthine dehydrogenase large subunit: AsAng_0025400.
  AMP => Adenine. AMP + H2O <=> Adenine + D-Ribose 5-phosphate (R00182, EC 3.2.2.4). Catalysed by AMP nucleosidase: AsAng_0050420.
  Adenine => Hypoxanthine. Adenine + H2O <=> Hypoxanthine + Ammonia (R01244, EC 3.5.4.2). Catalysed by adenine deaminase: AsAng_0000520.
  Hypoxanthine => IMP. IMP + Diphosphate <=> Hypoxanthine + 5-Phospho-alpha-D-ribose 1-diphosphate (R01132, EC 2.4.2.8). Catalysed by hypoxanthine phosphoribosyltransferase: AsAng_0020480.
  GMP => IMP. IMP + Ammonia + NADP+ <=> GMP + NADPH + H+ (R01134, EC 1.7.1.7). Catalysed by GMP reductase: AsAng_0058290.
  dGMP => Deoxyguanosine. dGMP + H2O <=> Deoxyguanosine + Orthophosphate (R01968, EC 3.1.3.5). Catalysed by 5'-nucleotidase: AsAng_0063500; 5'/3'-nucleotidase: AsAng_0004250.
  Deoxyguanosine <=> Guanine. Deoxyguanosine + Orthophosphate <=> Guanine + 2-Deoxy-D-ribose 1-phosphate (R01969, EC 2.4.2.1). Catalysed by purine-nucleoside phosphorylase: AsAng_0047940; purine-nucleoside phosphorylase: AsAng_0039520.
  Guanine => GMP. GMP + Diphosphate <=> Guanine + 5-Phospho-alpha-D-ribose 1-diphosphate (R01229, EC 2.4.2.8). Catalysed by hypoxanthine phosphoribosyltransferase: AsAng_0020480.
  dGMP <=> dGDP. ATP + dGMP <=> ADP + dGDP (R02090, EC 2.7.4.8). Catalysed by guanylate kinase: AsAng_0033380.
  Cytosine => Uracil. Cytosine + H2O <=> Uracil + Ammonia (R00974, EC 3.5.4.1). Catalysed by cytosine/creatinine deaminase: AsAng_0011300.
  Uracil => UMP. UMP + Diphosphate <=> Uracil + 5-Phospho-alpha-D-ribose 1-diphosphate (R00966, EC 2.4.2.9). Catalysed by uracil phosphoribosyltransferase: AsAng_0035880.
  UMP => Uridine. UMP + H2O <=> Uridine + Orthophosphate (R00963, EC 3.1.3.5). Catalysed by 5'-nucleotidase: AsAng_0063500; 5'/3'-nucleotidase: AsAng_0004250.
  Uridine <=> Uracil. Uridine + Orthophosphate <=> Uracil + alpha-D-Ribose 1-phosphate (R01876, EC 2.4.2.3). Catalysed by uridine phosphorylase: AsAng_0007900.
  CMP => Cytidine. CMP + H2O <=> Cytidine + Orthophosphate (R00511, EC 3.1.3.5). Catalysed by 5'-nucleotidase: AsAng_0063500; 5'/3'-nucleotidase: AsAng_0004250.
  CMP <=> CDP. ATP + CMP <=> ADP + CDP (R00512, EC 2.7.4.25). Catalysed by CMP/dCMP kinase: AsAng_0024690.
  Cytidine => Uridine. Cytidine + H2O <=> Uridine + Ammonia (R01878, EC 3.5.4.5). Catalysed by cytidine deaminase: AsAng_0004380.
  dUMP => Deoxyuridine. dUMP + H2O <=> Deoxyuridine + Orthophosphate (R02102, EC 3.1.3.5). Catalysed by 5'-nucleotidase: AsAng_0063500; 5'/3'-nucleotidase: AsAng_0004250.
  dCMP => Deoxycytidine. dCMP + H2O <=> Deoxycytidine + Orthophosphate (R01664, EC 3.1.3.5). Catalysed by 5'-nucleotidase: AsAng_0063500; 5'/3'-nucleotidase: AsAng_0004250.
  Deoxycytidine => dCMP. ATP + Deoxycytidine <=> ADP + dCMP (R01666, EC 2.7.1.74). Catalysed by deoxyadenosine/deoxycytidine kinase: AsAng_0009090.
  dCMP <=> dCDP. ATP + dCMP <=> ADP + dCDP (R01665, EC 2.7.4.25). Catalysed by CMP/dCMP kinase: AsAng_0024690.
  Deoxycytidine => Deoxyuridine. Deoxycytidine + H2O <=> Deoxyuridine + Ammonia (R02485, EC 3.5.4.5). Catalysed by cytidine deaminase: AsAng_0004380.
  dCTP => dUTP. dCTP + H2O <=> dUTP + Ammonia (R02325, EC 3.5.4.13). Catalysed by dCTP deaminase: AsAng_0020110.
  dTMP => Thymidine. dTMP + H2O <=> Thymidine + Orthophosphate (R01569, EC 3.1.3.5). Catalysed by 5'-nucleotidase: AsAng_0063500; 5'/3'-nucleotidase: AsAng_0004250.
  Adenosine <=> Adenine. Adenosine + Orthophosphate <=> Adenine + alpha-D-Ribose 1-phosphate (R01561, EC 2.4.2.1). Catalysed by purine-nucleoside phosphorylase: AsAng_0047940; purine-nucleoside phosphorylase: AsAng_0039520.
  Xanthine => Xanthosine 5'-phosphate. Xanthosine 5'-phosphate + Diphosphate <=> Xanthine + 5-Phospho-alpha-D-ribose 1-diphosphate (R02142, EC 2.4.2.8). Catalysed by hypoxanthine phosphoribosyltransferase: AsAng_0020480.
  Xanthosine 5'-phosphate => Xanthosine. Xanthosine 5'-phosphate + H2O <=> Xanthosine + Orthophosphate (R02719, EC 3.1.3.5). Catalysed by 5'-nucleotidase: AsAng_0063500; 5'/3'-nucleotidase: AsAng_0004250.
  Xanthosine <=> Xanthine. Xanthosine + Orthophosphate <=> Xanthine + alpha-D-Ribose 1-phosphate (R02297, EC 2.4.2.1). Catalysed by purine-nucleoside phosphorylase: AsAng_0047940; purine-nucleoside phosphorylase: AsAng_0039520.
  XTP => Xanthosine 5'-phosphate. XTP + H2O <=> Xanthosine 5'-phosphate + Diphosphate (R02720, EC 3.6.1.66). Catalysed by XTP/dITP diphosphohydrolase: AsAng_0024430.
  dIDP <=> dITP. ATP + dIDP <=> ADP + dITP (R03530, EC 2.7.4.6). Catalysed by nucleoside-diphosphate kinase: AsAng_0008800.
  dITP => 2'-Deoxyinosine 5'-phosphate. dITP + H2O <=> 2'-Deoxyinosine 5'-phosphate + Diphosphate (R03531, EC 3.6.1.66). Catalysed by XTP/dITP diphosphohydrolase: AsAng_0024430.
  2'-Deoxyinosine 5'-phosphate => Deoxyinosine. 2'-Deoxyinosine 5'-phosphate + H2O <=> Deoxyinosine + Orthophosphate (R12958, EC 3.1.3.5). Catalysed by 5'-nucleotidase: AsAng_0063500; 5'/3'-nucleotidase: AsAng_0004250.
  Deoxyinosine <=> Hypoxanthine. Deoxyinosine + Orthophosphate <=> Hypoxanthine + 2-Deoxy-D-ribose 1-phosphate (R02748, EC 2.4.2.1). Catalysed by purine-nucleoside phosphorylase: AsAng_0047940; purine-nucleoside phosphorylase: AsAng_0039520.
  IDP <=> ITP. ATP + IDP <=> ADP + ITP (R00722, EC 2.7.4.6). Catalysed by nucleoside-diphosphate kinase: AsAng_0008800.
  dAMP <=> dADP. ATP + dAMP <=> ADP + dADP (R01547, EC 2.7.4.3). Catalysed by adenylate kinase: AsAng_0023560.
  dAMP => Deoxyadenosine. dAMP + H2O <=> Deoxyadenosine + Orthophosphate (R02088, EC 3.1.3.5). Catalysed by 5'-nucleotidase: AsAng_0063500; 5'/3'-nucleotidase: AsAng_0004250.
  Deoxyadenosine => dAMP. ATP + Deoxyadenosine <=> ADP + dAMP (R02089, EC 2.7.1.76). Catalysed by deoxyadenosine/deoxycytidine kinase: AsAng_0009090.
  Deoxyadenosine <=> Adenine. Deoxyadenosine + Orthophosphate <=> Adenine + 2-Deoxy-D-ribose 1-phosphate (R02557, EC 2.4.2.1). Catalysed by purine-nucleoside phosphorylase: AsAng_0047940; purine-nucleoside phosphorylase: AsAng_0039520.

## Modules complete in this genome
  Adenine ribonucleotide biosynthesis, IMP => ADP,ATP (M00049)
  Guanine ribonucleotide biosynthesis, IMP => GDP,GTP (M00050)
  Pyrimidine ribonucleotide biosynthesis, UMP => UDP/UTP,CDP/CTP (M00052)
  Deoxyribonucleotide biosynthesis, ADP/GDP/CDP/UDP => dATP/dGTP/dCTP/dUTP (M00053)
